glycogen biosynthesis I (from ADP-D-Glucose) in an organism or community that the file does not name
Subsystem of Fischerella-sp-NIES-3754 (paromita98/RECONSTRUCTION-OF-GENOME-SCALE-METABOLIC-MODEL), a genome-scale metabolic model of an organism or community that the file does not name. It holds 10 reactions and 4 genes.

1. ATP:alpha-D-glucose-1-phosphate adenylyltransferase (rxn00695_c0), EC 2.7.7.27
   ATP + Glucose-1-phosphate ⇌ PPi + ADPglucose  (cytosol)
   Genes: NZ_AP017305_1_5059036_5060322

2. glycogen synthase (ADPGlc) (rxn08615_c0), EC 2.4.1.21
   ADPglucose + glycogen(n-1) → ADP + Glycogen  (cytosol)
   Genes: NZ_AP017305_1_3779282_3780745 or NZ_AP017305_1_566243_567550

3. 1,4-alpha-glucan branching enzyme (rxn09399_c0), EC 2.4.1.18
   Amylose ⇌ Glycogen  (cytosol)
   Genes: NZ_AP017305_1_658575_656341

4. alpha-D-Glucose 1-phosphate 1,6-phosphomutase (rxn00704_c0), EC 5.4.2.2, 2.7.5.1
   Glucose-1-phosphate ⇌ D-glucose-6-phosphate  (cytosol)

5. D-Ribose 1,5-phosphomutase (rxn00778_c0), EC 5.4.2.2, 2.7.5.1
   Ribose 1-phosphate ⇌ ribose-5-phosphate  (cytosol)

6. alpha-D-Hexose 1-phosphate 1,6-phosphomutase (rxn02379_c0), EC 5.4.2.2, 2.7.5.1
   alpha-D-Hexose 1-phosphate ⇌ alpha-D-Hexose 6-phosphate  (cytosol)

7. 1,4-alpha-glucan branching enzyme (glycogen -> bglycogen) (rxn08605_c0), EC 2.4.1.18
   branching glycogen → Glycogen  (cytosol)
   Genes: NZ_AP017305_1_658575_656341

8. alpha-D-glucose 1,6-phosphomutase (rxn12204_c0), EC 5.4.2.2, 2.7.5.1
   Glucose-1-phosphate ⇌ beta-D-Glucose 6-phosphate  (cytosol)

9. D-Ribose 1,5-phosphomutase (rxn15115_c0), EC 5.4.2.2, 2.7.5.1
   Ribose 1-phosphate ⇌ alpha-D-Ribose 5-phosphate  (cytosol)

10. rxn90051_c0, EC 2.4.1.21
   H2O + 4 ATP + 4 Glucose-1-phosphate → 4 PPi + 4 ADP + glycogen(n-1)  (cytosol)
   Genes: NZ_AP017305_1_3779282_3780745 or NZ_AP017305_1_566243_567550